Bacteroides_plebeius_DSM_17135_SEED_model (LuisSoares/MMinte): Porphyrin and chlorophyll metabolism
Organism: Phocaeicola plebeius DSM 17135
23 reactions and 14 genes.
The model file names no subsystems; reactions are grouped by the subsystem or pathway that their identifiers have in BiGG, VMH, KEGG or MetaCyc, so a group may be only a fragment of its pathway.

- H2O + Pheophorbide a <-> CO2 + Methanol + Pyropheophorbide a in the cytosol_0. pheophorbide-a hydrolase (decarboxylating) (EC 3.1.1.82), encoded by fig|484018.6.peg.3092 or fig|484018.6.peg.1124 or fig|484018.6.peg.2804 or fig|484018.6.peg.1123.
- Hydroxymethylbilane <-> H2O + UroporphyrinogenIII in the cytosol_0. Hydroxymethylbilane hydro-lyase(cyclizing) (EC 4.2.1.75), encoded by fig|484018.6.peg.1004.
- UroporphyrinogenIII + 2 S-Adenosyl-L-methionine -> H+ + Precorrin 2 + 2 S-Adenosyl-homocysteine in the cytosol_0. S-Adenosyl-L-methionine:uroporphyrin-III C-methyltransferase (EC 2.1.1.107), encoded by unknown gene.
- Precorrin 2 + NAD -> 2 H+ + Sirohydrochlorin + NADH in the cytosol_0. S-Adenosyl-L-methionine:uroporphyrin-III C-methyltransferase (EC 1.3.1.76), encoded by unknown gene.
- Sirohydrochlorin + Fe2+ -> 2 H+ + Siroheme in the cytosol_0. S-Adenosyl-L-methionine:uroporphyrin-III C-methyltransferase (EC 4.99.1.4), encoded by unknown gene.
- H+ + L-Threonine phosphate -> CO2 + (R)-1-Aminopropan-2-yl phosphate in the cytosol_0. L-threonine-O-3-phosphate carboxy-lyase (EC 4.1.1.81), encoded by fig|484018.6.peg.2990.
- ATP + (R)-1-Aminopropan-2-yl phosphate + Adenosylcobyric acid <-> ADP + Phosphate + H+ + Adenosyl cobinamide phosphate in the cytosol_0. adenosylcobyric acid:(R)-1-aminopropan-2-yl phosphate ligase (EC 6.3.1.10), encoded by fig|484018.6.peg.2991.
- ATP + Adenosyl cobinamide <-> ADP + H+ + Adenosyl cobinamide phosphate in the cytosol_0. Adenosyl cobinamide kinase (EC 2.7.1.156), encoded by fig|484018.6.peg.2986 or fig|484018.6.peg.2120.
- GTP + Adenosyl cobinamide phosphate <-> PPi + H+ + Adenosylcobinamide-GDP in the cytosol_0. Adenosyl cobinamide phosphate guanyltransferase (EC 2.7.7.62), encoded by fig|484018.6.peg.2986.
- alpha-Ribazole + Adenosylcobinamide-GDP <-> H+ + GMP + Calomide in the cytosol_0. Adenosylcobalamin 5'-phosphate synthase (EC 2.7.8.26), encoded by fig|484018.6.peg.2988.
- GTP + Adenosyl cobinamide <-> GDP + H+ + Adenosyl cobinamide phosphate in the cytosol_0. rxn04413 (EC 2.7.1.156), encoded by fig|484018.6.peg.2986 or fig|484018.6.peg.2120.
- 4 H2O + 4 ATP + 4 L-Glutamine + Adenosyl cobyrinate diamide <-> 4 ADP + 4 Phosphate + 4 L-Glutamate + 4 H+ + Adenosylcobyric acid in the cytosol_0. adenosylcobyric acid synthase (glutamine-hydrolysing) (EC 6.3.5.10), encoded by fig|484018.6.peg.2989.
- ATP + L-Glutamate + tRNA-Glu -> PPi + AMP + H+ + L-Glutamyl-tRNA-Glu in the cytosol_0. L-Glutamate:tRNA(Glu) ligase (AMP-forming) (EC 6.1.1.17, 6.1.1.24), encoded by fig|484018.6.peg.1212.
- ATP + 1-Aminopropan-2-ol + Adenosylcobyric acid <-> ADP + Phosphate + H+ + Adenosyl cobinamide in the cytosol_0. adenosylcobyric acid:(R)-1-aminopropan-2-ol ligase (ADP-forming) (EC 6.3.1.10), encoded by fig|484018.6.peg.2991.
- 2 H+ + Cobalt-precorrin 8 <-> Cobyrinate in the cytosol_0. precorrin-8X methylmutase (EC 5.4.1.2, 5.4.99.60), encoded by fig|484018.6.peg.2379.
- Nicotinate ribonucleotide + Dimethylbenzimidazole <-> H+ + Niacin + alpha-Ribazole 5'-phosphate in the cytosol_0. Nicotinate nucleotide dimethylbenzimidazole phospho D ribosyltransferase (EC 2.4.2.21), encoded by fig|484018.6.peg.2987.
- alpha-Ribazole 5'-phosphate + H2O -> alpha-Ribazole + Phosphate in the cytosol_0. alpha-ribazole 5-phosphate phosphatase (EC 3.1.3.73), encoded by unknown gene.
- 3 H+ + Precorrin 8 <-> Hydrogenobyrinate in the cytosol_0. Precorrin 8X 11,12-methylmutase (EC 5.4.1.2, 5.4.99.61), encoded by fig|484018.6.peg.2379.
- 2 H+ + Heme -> Fe2+ + Protoporphyrin in the cytosol_0. protoheme ferro lyase protoporphyrin forming (EC 4.99.1.1), encoded by unknown gene.
- 6 H2O + 2 Protoporphyrin -> 2 ProtoporphyrinogenIX + 3 O2 in the cytosol_0. Protoporphyrinogen-IX:oxygen oxidoreductase (EC 1.3.3.4), encoded by unknown gene.
- 2 H2O + 2 CO2 + ProtoporphyrinogenIX -> 2 H+ + CoproporphyrinogenIII + O2 in the cytosol_0. Coproporphyrinogen:oxygen oxidoreductase(decarboxylating) (EC 1.3.3.3), encoded by unknown gene.
- 4 CO2 + CoproporphyrinogenIII -> 4 H+ + UroporphyrinogenIII in the cytosol_0. Uroporphyrinogen-III carboxy-lyase (EC 4.1.1.37), encoded by unknown gene.
- H+ + Cobinamide + ATP -> Triphosphate + Adenosyl cobinamide in the cytosol_0. ATP:cobinamide Cobeta-adenosyltransferase (EC 2.5.1.17), encoded by unknown gene.